P1_H3 (Mvgnu/glyclact): Transport, solvent extrusion
Organism: an organism or community that the file does not name
4 reactions and 3 genes.
The model file names no subsystems; reactions are grouped by the subsystem or pathway that their identifiers have in BiGG, VMH, KEGG or MetaCyc, so a group may be only a fragment of its pathway.

reaction | equation | compartment | EC | gene rule | PMID
FALDtpp2: Formaldehyde extrusion  pp | Formaldehyde [cytosol] + H+ [periplasm] => Formaldehyde [periplasm] + H+ [cytosol] | several | - | PNJCJDOM_01403 or PNJCJDOM_04202 | -
IND3ACtpp: Indole 3 acetic acid export  periplasm | H+ [periplasm] + Indole 3 acetate [cytosol] => H+ [cytosol] + Indole 3 acetate [periplasm] | several | - | - | -
TOLt7: Toluene  transport out via proton antiport  cytosolperiplasm | H+ [periplasm] + Toluene [cytosol] => H+ [cytosol] + Toluene [periplasm] | several | - | PNJCJDOM_04132 | -
TTRCYCt7pp: Tetracycline Efflux  MSF | H+ [periplasm] + Tetracycline [cytosol] => H+ [cytosol] + Tetracycline [periplasm] | several | - | PNJCJDOM_04132 | -